SGB_006 (petemeng/metagenomics-best-practices): guanine and guanosine salvage II
Organism: an organism or community that the file does not name
19 reactions and 3 genes.

1. Adenosine ribohydrolase, EC 3.2.2.1
   H2O + Adenosine => Adenine + D-Ribose  (cytosol)
   Genes: SGB_006__k141_26302_1

2. Xanthosine ribohydrolase, EC 3.2.2.1
   H2O + Xanthosine <=> D-Ribose + XAN  (cytosol)
   Genes: SGB_006__k141_26302_1

3. N-D-ribosylpurine ribohydrolase, EC 3.2.2.1
   H2O + Nebularine <=> D-Ribose + Purine  (cytosol)
   Genes: SGB_006__k141_26302_1

4. N-D-ribosylpurine ribohydrolase, EC 3.2.2.1
   H2O + Nebularine <=> Purine + beta-D-Ribofuranose  (cytosol)
   Genes: SGB_006__k141_26302_1

5. Adenosine ribohydrolase, EC 3.2.2.1
   H2O + Adenosine <=> Adenine + beta-D-Ribofuranose  (cytosol)
   Genes: SGB_006__k141_26302_1

6. AMP:diphosphate phospho-D-ribosyltransferase, EC 2.4.2.7
   Adenine + PRPP => PPi + H+ + AMP  (cytosol)
   Genes: SGB_006__k141_15326_3 or SGB_006__k141_3743_4

7. Guanosine ribohydrolase, EC 3.2.2.1
   H2O + Guanosine <=> Guanine + beta-D-Ribofuranose  (cytosol)
   Genes: SGB_006__k141_26302_1

8. GMP:diphosphate 5-phospho-alpha-D-ribosyltransferase, EC 2.4.2.7
   PRPP + Guanine => PPi + H+ + GMP  (cytosol)
   Genes: SGB_006__k141_15326_3 or SGB_006__k141_3743_4

9. Inosine ribohydrolase, EC 3.2.2.1
   H2O + Inosine <=> HYXN + beta-D-Ribofuranose  (cytosol)
   Genes: SGB_006__k141_26302_1

10. IMP:diphosphate phospho-D-ribosyltransferase, EC 2.4.2.8
   PRPP + HYXN => PPi + H+ + IMP  (cytosol)
   Genes: SGB_006__k141_15326_3

11. Xanthosine ribohydrolase, EC 3.2.2.1
   H2O + Xanthosine <=> XAN + beta-D-Ribofuranose  (cytosol)
   Genes: SGB_006__k141_26302_1

12. XMP:pyrophosphate phosphoribosyltransferase, EC 2.4.2.8
   PRPP + XAN => PPi + H+ + XMP  (cytosol)
   Genes: SGB_006__k141_15326_3

13. N-Ribosylnicotinamide ribohydrolase, EC 3.2.2.1
   H2O + N-Ribosylnicotinamide => H+ + D-Ribose + Nicotinamide  (cytosol)
   Genes: SGB_006__k141_26302_1

14. Guanosine ribohydrolase, EC 3.2.2.1
   H2O + Guanosine => D-Ribose + Guanine  (cytosol)
   Genes: SGB_006__k141_26302_1

15. Inosine ribohydrolase, EC 3.2.2.1
   H2O + Inosine => D-Ribose + HYXN  (cytosol)
   Genes: SGB_006__k141_26302_1

16. 6-thioinosine 5'-monophosphate:diphosphate phospho-D-ribosyltransferase, EC 2.4.2.8
   PRPP + Mercaptopurine <=> PPi + 6-Thioinosine 5'-monophosphate  (cytosol)
   Genes: SGB_006__k141_15326_3

17. 6-methylthiopurine 5'-monophosphate ribonucleotide:diphosphate phospho-D-ribosyltransferase, EC 2.4.2.8
   PRPP + 6-Methylmercaptopurine => PPi + 6-Methylthioinosine-5'-monophosphate  (cytosol)
   Genes: SGB_006__k141_15326_3

18. 6-thioguanosine monophosphate:diphosphate phospho-D-ribosyltransferase, EC 2.4.2.8
   PRPP + Thioguanine <=> PPi + 6-Thioguanosine monophosphate  (cytosol)
   Genes: SGB_006__k141_15326_3

19. N-ribosylnicotinamide ribohydrolase, EC 3.2.2.1
   H2O + N-Ribosylnicotinamide => H+ + Nicotinamide + beta-D-Ribofuranose  (cytosol)
   Genes: SGB_006__k141_26302_1